Exchange and demand reactions in an organism or community that the file does not name
Subsystem of Bifidobacterium_34 (cgj-tang/MAMBO_MCMC_run), a genome-scale metabolic model of an organism or community that the file does not name. It holds 112 reactions.

Boundary reactions, extracellular_0, both ways: met-L-ala-L; L-Valine; Ala-Leu; Thyminose; Mg; Gly-Cys; H+; L-methionine R-oxide; D-Glucose; D-Mannose; K+; Zn2+; Phosphate; Gly-Tyr; Dulcose; Cys-Gly; ala-L-glu-L; L-Methionine; XAN; gly-asp-L; D-Fructose; Salicin; L-Phenylalanine; Ala-His; Gly-Leu; D-Ribose; Na+; L-Proline; ala-L-asp-L; Maltohexaose; D-Mannitol; Glycerol; Xylose; Sorbitol; GLCN; Ala-Gln; L-Isoleucine; NH3; L-Arabinose; L-Glutamine; L-Leucine; Galactose; Fe2+; Cl-; BIOT; gly-glu-L; Mn2+; GLUM; Gly-Gln; gly-asn-L; Cd2+; Amylotriose; L-Methionine S-oxide; Hg2+; Sulfate; L-alanylglycine; N-Acetyl-D-glucosamine; L-Tryptophan; Gly-Met; Cu2+; Pb; Co2+; TRHL; Sucrose; Maltose; Gly-Phe; Thiamin; Urea; ala-L-Thr-L; GABA; L-Glutamate; D-Methionine; gly-pro-L; Ursin; Riboflavin; L-Tyrosine; fe3; H2O; CO2; O2; Nitrite; L-Arginine; CoA; ddca; Folate; NADP; Menaquinone 7; Heme; Putrescine; PAN; Pyridoxal; Ca2+; dATP; AMP; L-Lysine; ocdca; Deoxyguanosine; CMP; Dephospho-CoA; GTP; N2; Myristic acid; Thiamine phosphate; Cobinamide; TTP; Aminoethanol; Lanosterol; S-Adenosyl-L-methionine; Spermidine.
Boundary reactions, cytosol_0, both ways: 4-5-dihydroxy-2-3-pentanedione; glycogen(n-1); Biomass.